One subsystem of SRR9274656.asm1 (Gibbons-Lab/2021_microbiome_course_data), a genome-scale metabolic model of an organism or community that the file does not name: 4 reactions and 2 genes.
The model file names no subsystems; reactions are grouped by the subsystem or pathway that their identifiers have in BiGG, VMH, KEGG or MetaCyc, so a group may be only a fragment of its pathway.

1. Alpha-glucuronidase, de-branching xylan
   H2O + Xylan (4 backbone units, 1 glcur side chain) <=> D-Glucuronate + Xylotetraose  (cytosol)
   MetaNetX MNXR100232

2. Exo-xylosidase
   3 H2O + Xylotetraose <=> 4 D-Xylose  (cytosol)
   Genes: k141_30_424 or k141_6_107
   MetaNetX MNXR105258

3. Exo-xylosidase
   2 H2O + Xylotriose <=> 3 D-Xylose  (cytosol)
   Genes: k141_30_424 or k141_6_107
   MetaNetX MNXR105259

4. Exo-xylosidase
   H2O + Xylobiose <=> 2 D-Xylose  (cytosol)
   Genes: k141_30_424 or k141_6_107
   MetaNetX MNXR105260

Subsystem: Xylan Metabolism